One subsystem of 1898206.0 (lanl/friendlyNets), a genome-scale metabolic model of Spirochaetaceae bacterium: 12 reactions and 8 genes.
The model file names no subsystems; reactions are grouped by the subsystem or pathway that their identifiers have in BiGG, VMH, KEGG or MetaCyc, so a group may be only a fragment of its pathway.

- 2-Oxoglutarate + L-Tyrosine ⇌ L-Glutamate + p-hydroxyphenylpyruvate in the cytosol. L-Tyrosine:2-oxoglutarate aminotransferase (EC 2.6.1.1, 2.6.1.5, 2.6.1.57), encoded by UCF95968.1 or UCF96884.1 or UCF98921.1 or UCF98830.1 or UCF98639.1 or UCF96741.1 or UCF96552.1.
- 2-Octaprenylphenol + NADPH + O2 + H+ → 2-Octaprenyl-6-hydroxyphenol + H2O + NADP in the cytosol. rxn03394 (EC 1.14.13.-), encoded by UCF99383.1.
- Chorismate → 4-Hydroxybenzoate + Pyruvate in the cytosol. chorismate pyruvate-lyase (4-hydroxybenzoate-forming) (EC 4.1.3.40), no gene assigned.
- 4-Hydroxybenzoate + Farnesylfarnesylgeraniol → 3-Octaprenyl-4-hydroxybenzoate + PPi + H+ in the cytosol. all-trans-octaprenyl-diphosphate:4-hydroxybenzoate 3-octaprenyltransferase (EC 2.5.1.-, 2.5.1.39), no gene assigned.
- Chorismate → Isochorismate in the cytosol. Chorismate hydroxymutase (EC 5.4.4.2, 5.4.99.6), no gene assigned.
- 2-Oxoglutarate + H+ + Isochorismate → CO2 + 2-Succinyl-5-enolpyruvyl-6-hydroxy-3-cyclohexene-1-carboxylate in the cytosol. 2-succinyl-5-enolpyruvyl-6-hydroxy-3-cyclohexene-1-carboxylate synthase (EC 2.2.1.9), no gene assigned.
- 2-Succinyl-5-enolpyruvyl-6-hydroxy-3-cyclohexene-1-carboxylate → SHCHC + Pyruvate in the cytosol. 2-succinyl-6-hydroxy-2,4-cyclohexadiene-1-carboxylate synthase (EC 4.2.99.20), no gene assigned.
- SHCHC → H2O + Succinylbenzoate in the cytosol. (1R,6R)-6-hydroxy-2-succinylcyclohexa-2,4-diene-1-carboxylate hydrolyase (2-succinylbenzoate-forming) (EC 4.2.1.113), no gene assigned.
- Succinylbenzoate + ATP + CoA → PPi + AMP + H+ + Succinylbenzoyl-CoA in the cytosol. O-Succinylbenzoate:CoA ligase (AMP-forming) (EC 6.2.1.26), no gene assigned.
- 2-Octaprenyl-6-methoxyphenol + NADPH + O2 → H2O + NADP + H+ + 2-Octaprenyl-6-methoxy-1,4-benzoquinone in the cytosol. rxn03396 (EC 1.14.13.-), no gene assigned.
- 2-Octaprenyl-6-methoxy-1,4-benzoquinone + S-Adenosyl-L-methionine → 2-Octaprenyl-3-methyl-6-methoxy-1,4-benzoquinone + S-Adenosyl-homocysteine + H+ in the cytosol. rxn03397_c0 (EC 2.1.1.201), no gene assigned.
- NADPH + O2 + H+ + 2-Octaprenyl-3-methyl-6-methoxy-1,4-benzoquinone → 2-Octaprenyl-3-methyl-5-hydroxy-6-methoxy-1,4-benzoquinone + H2O + NADP in the cytosol. 2-Octaprenyl-3-methyl-6-methoxy-1,4-benzoquinone ,NADPH2:oxygen oxidoreductase (EC 1.14.13.-), no gene assigned.

Subsystem: Ubiquinone and other terpenoid-quinone biosynthesis